A KEGG organism pathway
Organism: Yersinia enterocolitica subsp. enterocolitica 8081 (serotype 0:8) (Prokaryotes > Bacteria > Enterobacteria > Yersinia)
Derived from the reference map by orthology, which does not show that the pathway is active here.

Reaction sequence 1:
1) UDP-N-acetyl-alpha-D-glucosamine => UDP-3-O-(3-hydroxytetradecanoyl)-N-acetylglucosamine. (3R)-3-Hydroxytetradecanoyl-[acyl-carrier protein] + UDP-N-acetyl-alpha-D-glucosamine <=> Acyl-carrier protein + UDP-3-O-(3-hydroxytetradecanoyl)-N-acetylglucosamine (R04567, EC 2.3.1.129). Catalysed by UDP-N-acetylglucosamine acyltransferase: lpxA2 (YE2286), lpxA (YE3272).
2) UDP-3-O-(3-hydroxytetradecanoyl)-N-acetylglucosamine => UDP-3-O-(3-hydroxytetradecanoyl)-D-glucosamine. UDP-3-O-(3-hydroxytetradecanoyl)-N-acetylglucosamine + H2O <=> UDP-3-O-(3-hydroxytetradecanoyl)-D-glucosamine + Acetate (R04587, EC 3.5.1.108). Catalysed by UDP-3-O-[3-hydroxymyristoyl] N-acetylglucosamine deacetylase: lpxC (YE0678).
3) UDP-3-O-(3-hydroxytetradecanoyl)-D-glucosamine => UDP-2,3-bis(3-hydroxytetradecanoyl)glucosamine. UDP-3-O-(3-hydroxytetradecanoyl)-D-glucosamine + (3R)-3-Hydroxytetradecanoyl-[acyl-carrier protein] <=> UDP-2,3-bis(3-hydroxytetradecanoyl)glucosamine + Acyl-carrier protein (R04550, EC 2.3.1.191). Catalysed by UDP-3-O-[3-hydroxymyristoyl] glucosamine N-acyltransferase: lpxD (YE3274).
4) UDP-2,3-bis(3-hydroxytetradecanoyl)glucosamine => Lipid X. UDP-2,3-bis(3-hydroxytetradecanoyl)glucosamine + H2O <=> UMP + Lipid X (R04549, EC 3.6.1.54). Catalysed by UDP-2,3-diacylglucosamine hydrolase: YE3050.
5) UDP-2,3-bis(3-hydroxytetradecanoyl)glucosamine + Lipid X => Lipid A disaccharide. UDP-2,3-bis(3-hydroxytetradecanoyl)glucosamine + Lipid X <=> UDP + Lipid A disaccharide (R04606, EC 2.4.1.182). Catalysed by lipid-A-disaccharide synthase: lpxB (YE3271).
6) Lipid A disaccharide => 2,3,2'3'-Tetrakis(3-hydroxytetradecanoyl)-D-glucosaminyl-1,6-beta-D-glucosamine 1,4'-bisphosphate. ATP + Lipid A disaccharide <=> ADP + 2,3,2'3'-Tetrakis(3-hydroxytetradecanoyl)-D-glucosaminyl-1,6-beta-D-glucosamine 1,4'-bisphosphate (R04657, EC 2.7.1.130). Catalysed by tetraacyldisaccharide 4'-kinase: lpxK (YE1544).
7) 2,3,2'3'-Tetrakis(3-hydroxytetradecanoyl)-D-glucosaminyl-1,6-beta-D-glucosamine 1,4'-bisphosphate => 3-Deoxy-D-manno-octulosonyl-lipid IV(A). 2,3,2'3'-Tetrakis(3-hydroxytetradecanoyl)-D-glucosaminyl-1,6-beta-D-glucosamine 1,4'-bisphosphate + CMP-3-deoxy-D-manno-octulosonate <=> 3-Deoxy-D-manno-octulosonyl-lipid IV(A) + CMP (R04658, EC 2.4.99.12). Catalysed by 3-deoxy-D-manno-octulosonic-acid transferase: kdtA (YE0069).
8) 3-Deoxy-D-manno-octulosonyl-lipid IV(A) => KDO2-lipid IVA. 3-Deoxy-D-manno-octulosonyl-lipid IV(A) + CMP-3-deoxy-D-manno-octulosonate <=> KDO2-lipid IVA + CMP (R05074, EC 2.4.99.13). Catalysed by 3-deoxy-D-manno-octulosonic-acid transferase: kdtA.
9) KDO2-lipid IVA => Lauroyl-KDO2-lipid IV(A). Dodecanoyl-[acyl-carrier protein] + KDO2-lipid IVA <=> Lauroyl-KDO2-lipid IV(A) + Acyl-carrier protein (R05146, EC 2.3.1.241). Catalysed by Kdo2-lipid IVA lauroyltransferase/acyltransferase: htrB (YE1612).
10) Lauroyl-KDO2-lipid IV(A) => KDO2-lipid A. Tetradecanoyl-[acp] + Lauroyl-KDO2-lipid IV(A) <=> KDO2-lipid A + Acyl-carrier protein (R05075, EC 2.3.1.243). Catalysed by lauroyl-Kdo2-lipid IVA myristoyltransferase: msbB (YE2386).

Further reactions:
- 1-Dephospho-KDO2-lipid A => 1-PEtN-KDO2-lipid A. Phosphatidylethanolamine + 1-Dephospho-KDO2-lipid A <=> Diacylglycerol + 1-PEtN-KDO2-lipid A (R12202, EC 2.7.8.43). Catalysed by lipid A ethanolaminephosphotransferase: YE2150.
- 4'-Dephosphorylated 1-PEtN-KDO-lipid A => H. pylori KDO-lipid A. 4'-Dephosphorylated 1-PEtN-KDO-lipid A + H2O <=> H. pylori KDO-lipid A + (R)-3-(Tetradecanoyloxy)hexadecanoic acid (R12204, EC 3.1.1.-). Catalysed by lipid A 3-O-deacylase: YE3039.
- Undecaprenyl phosphate alpha-L-Ara4N + 2,3,2'3'-Tetrakis(3-hydroxytetradecanoyl)-D-glucosaminyl-1,6-beta-D-glucosamine 1,4'-bisphosphate => Lipid IIA. Undecaprenyl phosphate alpha-L-Ara4N + 2,3,2'3'-Tetrakis(3-hydroxytetradecanoyl)-D-glucosaminyl-1,6-beta-D-glucosamine 1,4'-bisphosphate <=> Lipid IIA + di-trans,poly-cis-Undecaprenyl phosphate (R09773, EC 2.4.2.43). Catalysed by 4-amino-4-deoxy-L-arabinose transferase: YE2188.
- Lipid IIA => Lipid IIB. Palmitoylphosphatidylcholine + Lipid IIA <=> 2-Acyl-sn-glycero-3-phosphocholine + Lipid IIB (R12206, EC 2.3.1.251). Catalysed by lipid IVA palmitoyltransferase: YE1762.
- 2,3,2'3'-Tetrakis(3-hydroxytetradecanoyl)-D-glucosaminyl-1,6-beta-D-glucosamine 1,4'-bisphosphate => Lipid IVB. Palmitoylphosphatidylcholine + 2,3,2'3'-Tetrakis(3-hydroxytetradecanoyl)-D-glucosaminyl-1,6-beta-D-glucosamine 1,4'-bisphosphate <=> 2-Acyl-sn-glycero-3-phosphocholine + Lipid IVB (R12187, EC 2.3.1.251). Catalysed by lipid IVA palmitoyltransferase: YE1762.
- Undecaprenyl phosphate alpha-L-Ara4N + Lipid IVB => Lipid IIB. Undecaprenyl phosphate alpha-L-Ara4N + Lipid IVB <=> Lipid IIB + di-trans,poly-cis-Undecaprenyl phosphate (R12207, EC 2.4.2.43). Catalysed by 4-amino-4-deoxy-L-arabinose transferase: YE2188.
- Deacyl-lipid IVA => Deacyl-lipid IVB. Palmitoylphosphatidylcholine + Deacyl-lipid IVA <=> 2-Acyl-sn-glycero-3-phosphocholine + Deacyl-lipid IVB (R12200, EC 2.3.1.251). Catalysed by lipid IVA palmitoyltransferase: YE1762.
- KDO2-lipid IVA => (9Z)-Hexadec-9-enoyl-KDO2-lipid IV(A). Hexadecenoyl-[acyl-carrier protein] + KDO2-lipid IVA <=> (9Z)-Hexadec-9-enoyl-KDO2-lipid IV(A) + Acyl-carrier protein (R10906, EC 2.3.1.242). Catalysed by KDO2-lipid IV(A) palmitoleoyltransferase: ddg (YE3829).
- (9Z)-Hexadec-9-enoyl-KDO2-lipid IV(A) => Palmitoleoyl-myristoyl-KDO2-lipid A. Tetradecanoyl-[acp] + (9Z)-Hexadec-9-enoyl-KDO2-lipid IV(A) <=> Palmitoleoyl-myristoyl-KDO2-lipid A + Acyl-carrier protein (R12197, EC 2.3.1.243). Catalysed by lauroyl-Kdo2-lipid IVA myristoyltransferase: msbB.
- Undecaprenyl phosphate alpha-L-Ara4N + KDO2-lipid A => alpha-Kdo-(2->4)-alpha-Kdo-(2->6)-[4-P-L-Ara4N]-lipid A. KDO2-lipid A + Undecaprenyl phosphate alpha-L-Ara4N <=> alpha-Kdo-(2->4)-alpha-Kdo-(2->6)-[4-P-L-Ara4N]-lipid A + di-trans,poly-cis-Undecaprenyl phosphate (R09781, EC 2.4.2.43). Catalysed by 4-amino-4-deoxy-L-arabinose transferase: YE2188.
- KDO2-lipid A => KDO2-lipid A 1-diphosphate. di-trans,poly-cis-Undecaprenyl diphosphate + KDO2-lipid A <=> di-trans,poly-cis-Undecaprenyl phosphate + KDO2-lipid A 1-diphosphate (R11186, EC 2.7.4.29). Catalysed by Kdo2-lipid A phosphotransferase: YE1434.
- KDO2-lipid A => PEtN-KDO2-lipid A. Phosphatidylethanolamine + KDO2-lipid A <=> 1,2-Diacyl-sn-glycerol + PEtN-KDO2-lipid A (R11204, EC 2.7.8.42). Catalysed by KDO II ethanolaminephosphotransferase: yhjW (YE4090).
- KDO2-lipid A => KDO2-lipid A 1-(2-aminoethyl diphosphate). Phosphatidylethanolamine + KDO2-lipid A <=> Diacylglycerol + KDO2-lipid A 1-(2-aminoethyl diphosphate) (R11555, EC 2.7.8.43). Catalysed by lipid A ethanolaminephosphotransferase: YE2150.
- KDO2-lipid A 1-(2-aminoethyl diphosphate) => KDO2-lipid A 1,4'-bis(2-aminoethyl diphosphate). Phosphatidylethanolamine + KDO2-lipid A 1-(2-aminoethyl diphosphate) <=> Diacylglycerol + KDO2-lipid A 1,4'-bis(2-aminoethyl diphosphate) (R11557, EC 2.7.8.43). Catalysed by lipid A ethanolaminephosphotransferase: YE2150.
- KDO2-lipid A => 3'-O-Deacylated KDO2-lipid A. KDO2-lipid A + H2O <=> 3'-O-Deacylated KDO2-lipid A + (R)-3-(Tetradecanoyloxy)tetradecanoic acid (R12196, EC 3.1.1.-). Catalysed by lipid A 3-O-deacylase: YE3039.
- KDO2-lipid A => C16-KDO2-lipid A. Palmitoylphosphatidylcholine + KDO2-lipid A <=> 2-Acyl-sn-glycero-3-phosphocholine + C16-KDO2-lipid A (R12211, EC 2.3.1.251). Catalysed by lipid IVA palmitoyltransferase: YE1762.
- Octadecanoyl-[acyl-carrier protein] + H. pylori KDO2-lipid IVA <=> Stearoyl-KDO2-lipid IVA + Acyl-carrier protein (R12193, EC 2.3.1.-). Catalysed by Kdo2-lipid IVA lauroyltransferase/acyltransferase: htrB.
- 3-Deoxy-D-manno-octulosonyl-lipid IV(A) + CMP-3-deoxy-D-manno-octulosonate <=> Di[3-deoxy-D-manno-octulosonyl]-lipid IV(A) + CMP (R06285, EC 2.4.99.13). Catalysed by 3-deoxy-D-manno-octulosonic-acid transferase: kdtA.

Other genes on the map:
- rfaC (YE0070): lipopolysaccharide heptosyltransferase-1 [K02841; EC 2.4.99.23]
- rfaF (YE0071): ADP-heptose--LPS heptosyltransferase II [K02843; EC 2.4.99.24]
- YE0531: putative lipopolysaccharide core biosynthesis protein [K02849; EC 2.4.99.25]

The pathway described above: Lipopolysaccharide biosynthesis - Yersinia enterocolitica subsp. enterocolitica 8081 (serotype 0:8)
KEGG pathway yen00540
Class: Metabolism > Glycan biosynthesis and metabolism

Lipopolysaccharide (LPS) is the major component of the outer membrane of Gram-negative bacteria consisting of three domains: a hydrophobic anchor called lipid A, a non-repeating core oligosaccharide (OS) and a repetitive glycan polymer called O-antigen or O-polysaccharide (O-PS). The enzymes for the biosynthesis of lipid A are well conserved among Gram-negative bacterial species. The core OS connecting lipid A with O-antigen is divided into inner and outer parts. Five core types, K-12 and R1-R4, are identified in Escherichia coli, with the common inner part composed of Kdo (ketodeoxyoctulosonic acid) and Hep (heptose) residues and the outer part made of various sugar residues. O-antigen is the most variable part used for serotyping of pathogenic Escherichia coli, where about 170 types are known. All three domains are involved in toxicity, pathogenicity, antimicrobial resistance and other activities.

Modules complete in this genome:
- KDO2-lipid A biosynthesis, Raetz pathway, LpxL-LpxM type (M00060)
